Folate Metabolism in Saccharomyces cerevisiae S288C
Subsystem of Results_151006_Anaerobic_0.25_iMM904_NADcorrected_1127_FTHFLm (tlawrence3/Tasmanian-Devil), a genome-scale metabolic model of Saccharomyces cerevisiae S288C. It holds 5 reactions and 3 genes.
The model file names no subsystems; reactions are grouped by the subsystem or pathway that their identifiers have in BiGG, VMH, KEGG or MetaCyc, so a group may be only a fragment of its pathway.

- 5_Formyltetrahydrofolate + ATP → ADP + 5 10 Methenyltetrahydrofolate + Phosphate in the mitochondrion. 5 formethyltetrahydrofolate cyclo ligase  mitochondrial (EC 6.3.3.2), no gene assigned.
- ATP + Formate + 5 6 7 8 Tetrahydrofolate → 10_Formyltetrahydrofolate + ADP + Phosphate in the cytosol. Formate-tetrahydrofolate ligase (EC 6.3.4.3), encoded by ADE3 [YGR204W].
- H2O + 5 10 Methenyltetrahydrofolate ⇌ 10_Formyltetrahydrofolate + H in the cytosol. Methenyltetrahydrofolate cyclohydrolase (EC 1.5.1.15, 3.5.4.9), encoded by ADE3 [YGR204W].
- 5 10 Methylenetetrahydrofolate + NADP+ → 5 10 Methenyltetrahydrofolate + Nicotinamide adenine dinucleotide phosphate reduced in the cytosol. Methylenetetrahydrofolate dehydrogenase (NADP) (EC 1.5.1.5), encoded by ADE3 [YGR204W].
- 2 H + 5 10 Methylenetetrahydrofolate + Nicotinamide adenine dinucleotide phosphate reduced → 5_Methyltetrahydrofolate + NADP+ in the cytosol. 5 10 methylenetetrahydrofolatereductase  NADPH (EC 1.5.1.20), encoded by MET12 [YPL023C] or MET13 [YGL125W].